One subsystem of Path2Models BMID000000140222, a genome-scale metabolic model of Escherichia coli str. K-12 substr. MG1655: 3 reactions and 3 genes.
The model assigns no subsystems; reactions are grouped by the KEGG pathway of their KEGG reaction, so a group may be only a fragment of its pathway. Arrows are two-way because the pipeline did not curate directions.

reaction | equation | compartment | EC | gene rule | PMID
ATP:D-glucose 6-phosphotransferase | H(+) + beta-D-glucose 6-phosphate(2-) + ADP <-> ATP + D-glucopyranose | intracellular | 2.7.1.1, 2.7.1.2 | glk [b2388] | -
FMNH2:NADP+ oxidoreductase | 2 H(+) + flavin mononucleotide + NADPH <-> FMNH2 + NADP(+) | intracellular | 1.5.1.-, 1.5.1.29, 1.5.1.38, 1.5.1.39 | ssuE [b0937] or fre [b3844] | -
FMNH2:NAD+ oxidoreductase | 2 H(+) + NADH(2-) + flavin mononucleotide <-> FMNH2 + NAD(+) | intracellular | 1.5.1.-, 1.5.1.29, 1.5.1.39, 1.5.1.41, 1.5.1.42 | fre [b3844] or ssuE [b0937] | -

Genes: glk, ssuE, fre

Subsystem: Butirosin and neomycin biosynthesis